Oxidative phosphorylation in Saccharomyces cerevisiae S288C
Subsystem of The Consensus Genome-Scale Metabolic Model of Yeast (hongzhonglu/digital_cell_course), a genome-scale metabolic model of Saccharomyces cerevisiae S288C. It holds 9 reactions and 53 genes.

reaction | equation | compartment | EC | gene rule | PMID
r_0226: ATP synthase | ADP [mitochondrion] + 3 H+ [cytoplasm] + phosphate [mitochondrion] -> ATP [mitochondrion] + 2 H+ [mitochondrion] + H2O [mitochondrion] | several | 3.6.3.14 | ATP8 [Q0080] and ATP6 [Q0085] and OLI1 [Q0130] and ATP1 [YBL099W] and ATP3 [YBR039W] and ATP16 [YDL004W] and ATP5 [YDR298C] and ATP17 [YDR377W] and ATP2 [YJR121W] and ATP7 [YKL016C] and ATP14 [YLR295C] and ATP18 [YML081C-A] and ATP4 [YPL078C] and ATP15 [YPL271W] and TIM11 [YDR322C-A] and ATP20 [YPR020W] and ATP19 [YOL077W-A] | 6223276, 10576729
r_0568: inorganic diphosphatase | diphosphate + H2O -> H+ + 2 phosphate | cytoplasm | 3.6.1.1 | IPP1 [YBR011C] | 8224193
r_0569: inorganic diphosphatase | diphosphate + H2O -> H+ + 2 phosphate | mitochondrion | 3.6.1.1 | PPA2 [YMR267W] | 1648084
r_0770: NADH dehydrogenase, cytosolic/mitochondrial | H+ [cytoplasm] + NADH [cytoplasm] + ubiquinone-6 [mitochondrion] -> NAD [cytoplasm] + ubiquinol-6 [mitochondrion] | several | 1.6.5.9 | NDE2 [YDL085W] or NDE1 [YMR145C] | 9733747
r_0773: NADH:ubiquinone oxidoreductase | H+ + NADH + ubiquinone-6 -> NAD + ubiquinol-6 | mitochondrion | 1.6.5.9 | NDI1 [YML120C] | -
r_4722: polyphosphate polymerase, c | 2 ATP [cytoplasm] + H2O [cytoplasm] -> 2 ADP [cytoplasm] + H+ [cytoplasm] + polyphosphate [vacuole] | several | 2.7.4.1 | VTC4 [YJL012C] | -
r_0438: ferrocytochrome-c:oxygen oxidoreductase | ferrocytochrome c [mitochondrion] + 1.266 H+ [mitochondrion] + 0.25 oxygen [mitochondrion] -> ferricytochrome c [mitochondrion] + 0.633 H+ [cytoplasm] + 0.5 H2O [mitochondrion] | several | 1.9.3.1 | (COX1 [Q0045] and COX2 [Q0250] and COX3 [Q0275] and COX9 [YDL067C] and CYC7 [YEL039C] and COX4 [YGL187C] and COX13 [YGL191W] and COX6 [YHR051W] and COX5B [YIL111W] and COX12 [YLR038C] and COX8 [YLR395C] and COX7 [YMR256C]) or (COX1 [Q0045] and COX2 [Q0250] and COX3 [Q0275] and COX9 [YDL067C] and CYC7 [YEL039C] and COX4 [YGL187C] and COX13 [YGL191W] and COX6 [YHR051W] and COX12 [YLR038C] and COX8 [YLR395C] and COX7 [YMR256C] and COX5A [YNL052W]) or (COX1 [Q0045] and COX2 [Q0250] and COX3 [Q0275] and COX9 [YDL067C] and COX4 [YGL187C] and COX13 [YGL191W] and COX6 [YHR051W] and COX5B [YIL111W] and CYC1 [YJR048W] and COX12 [YLR038C] and COX8 [YLR395C] and COX7 [YMR256C]) or (COX1 [Q0045] and COX2 [Q0250] and COX3 [Q0275] and COX9 [YDL067C] and COX4 [YGL187C] and COX13 [YGL191W] and COX6 [YHR051W] and CYC1 [YJR048W] and COX12 [YLR038C] and COX8 [YLR395C] and COX7 [YMR256C] and COX5A [YNL052W]) or (COX1 [Q0045] and COX2 [Q0250] and COX3 [Q0275] and COX9 [YDL067C] and COX23 [YHR116W] and COX20 [YDR231C] and COX18 [YGR062C] and COX16 [YJL003W] and COX11 [YPL132W] and COX19 [YLL018C-A]) | 21964735
r_0439: ubiquinol:ferricytochrome c reductase | 2 ferricytochrome c [mitochondrion] + 1.266 H+ [mitochondrion] + ubiquinol-6 [mitochondrion] -> 2 ferrocytochrome c [mitochondrion] + 2.532 H+ [cytoplasm] + ubiquinone-6 [mitochondrion] | several | 1.10.2.2 | (COB [Q0105] and COR1 [YBL045C] and QCR7 [YDR529C] and RIP1 [YEL024W] and CYC7 [YEL039C] and QCR6 [YFR033C] and QCR9 [YGR183C] and QCR10 [YHR001W-A] and QCR8 [YJL166W] and CYT1 [YOR065W] and QCR2 [YPR191W]) or (COB [Q0105] and COR1 [YBL045C] and QCR7 [YDR529C] and RIP1 [YEL024W] and QCR6 [YFR033C] and QCR9 [YGR183C] and QCR10 [YHR001W-A] and QCR8 [YJL166W] and CYC1 [YJR048W] and CYT1 [YOR065W] and QCR2 [YPR191W]) | -
r_4382: thiosulfate:ferricytochrome-c oxidoreductase | 2 ferricytochrome c [mitochondrion] + 2 thiosulfate [cytoplasm] <-> 2 ferrocytochrome c [mitochondrion] + tetrathionate [cytoplasm] | several | 1.8.2.2 | - | -

Genes: ATP8, ATP6, OLI1, ATP1, ATP3, ATP16, ATP5, ATP17, ATP2, ATP7, ATP14, ATP18, ATP4, ATP15, TIM11, ATP20, ATP19, COX1, COX2, COX3, COX9, CYC7, COX4, COX13, COX6, COX5B, COX12, COX8, COX7, COX5A, CYC1, COX23, COX20, COX18, COX16, COX11, COX19, COB, COR1, QCR7, RIP1, QCR6, QCR9, QCR10, QCR8, CYT1, QCR2, IPP1, PPA2, NDE2, NDE1, NDI1, VTC4